One subsystem of 1196186.3 (emmamglass/PATHGENN), a genome-scale metabolic model of Listeria monocytogenes serotype 1/2a str. 08-7669: 5 reactions and 7 genes.
The model file names no subsystems; reactions are grouped by the subsystem or pathway that their identifiers have in BiGG, VMH, KEGG or MetaCyc, so a group may be only a fragment of its pathway.
Identifiers like lmn:LM5578_2629 are KEGG genes, often of other species, which seem to stand in for this genome's matching genes.

reaction | equation | compartment | EC | gene rule | PMID
L-Aspartate 1-Carboxy-Lyase (Beta-Alanine-Forming) | L-Aspartate + H+ => beta-Alanine + CO2 | cytosol | 4.1.1.11, 4.1.1.15 | lmn:LM5578_2629 or lmn:LM5578_2562 or lmn:LM5578_0480 or lmo:lmo1900 | -
Pantoate:Beta-Alanine Ligase (Amp-Forming) | ATP + beta-Alanine + Pantoate => PPi + AMP + 2 H+ + PAN | cytosol | 6.3.2.1 | lmo:lmo1901 | -
3-Oxopropanoate:NAD+ oxidoreductase (decarboxylating, | NAD + CoA + 3-Oxopropanoate <=> NADH + CO2 + Acetyl-CoA | cytosol | 1.2.1.18, 1.2.1.27 | lmn:LM5578_0417 | -
3-Oxopropanoate:NADP+ oxidoreductase (decarboxylating, | NADP + CoA + 3-Oxopropanoate <=> NADPH + CO2 + Acetyl-CoA | cytosol | 1.2.1.18 | lmn:LM5578_0417 | -
3-Hydroxypropionyl-CoA hydro-lyase | 3-Hydroxypropanoyl-CoA <=> H2O + Acrylyl-CoA | cytosol | 4.2.1.116, 4.2.1.17 | dex:HWD60_13890 | -

Genes: lmn:LM5578_2629, lmn:LM5578_2562, lmn:LM5578_0480, lmo:lmo1900, lmn:LM5578_0417, lmo:lmo1901, dex:HWD60_13890

Subsystem: beta-Alanine metabolism